Lactobacillus plantarum strain Nizo2260 (Tjmoutinho/Lactobacillus): Pyrimidine metabolism
Organism: Lactiplantibacillus plantarum
43 reactions and 40 genes.
The model file names no subsystems; reactions are grouped by the subsystem or pathway that their identifiers have in BiGG, VMH, KEGG or MetaCyc, so a group may be only a fragment of its pathway.

- ATP + CMP + H+ ⇌ ADP + CDP in the cytosol. ATP:CMP phosphotransferase (EC 2.7.4.14, 2.7.4.25), encoded by 1590_._235_._peg_._762.
- CDP + trdrd → H2O + dCDP + trdox in the cytosol. 2'-Deoxycytidine diphosphate:oxidized-thioredoxin 2'-oxidoreductase (EC 1.17.4.1), encoded by 1590_._235_._peg_._2392 and 1590_._235_._peg_._2781 and 1590_._235_._peg_._2782.
- ATP + dCDP ⇌ ADP + dCTP in the cytosol. ATP:dCDP phosphotransferase (EC 2.7.4.6), encoded by 1590_._235_._peg_._1914.
- ATP + H+ + dCMP ⇌ ADP + dCDP in the cytosol. ATP:dCMP phosphotransferase (EC 2.7.4.14, 2.7.4.25), encoded by 1590_._235_._peg_._762.
- NADPH + H+ + trdox ⇌ NADP + trdrd in the cytosol. NADPH:oxidized-thioredoxin oxidoreductase (EC 1.6.4.5, 1.8.1.9), encoded by 1590_._235_._peg_._2320 or 1590_._235_._peg_._2848.
- CTP + trdrd → H2O + dCTP + trdox in the cytosol. 2'-Deoxyuridine 5'-triphosphate:oxydized-thioredoxin 2'-oxidoreductase (EC 1.17.4.2), encoded by 1590_._235_._peg_._1415.
- UTP + trdrd → H2O + dUTP + trdox in the cytosol. 2'-Deoxyuridine 5'-triphosphate:oxydized-thioredoxin 2'-oxidoreductase (EC 1.17.4.2), encoded by 1590_._235_._peg_._1415.
- ATP + dUDP ⇌ ADP + dUTP in the cytosol. ATP:dUDP phosphotransferase (EC 2.7.4.6), encoded by 1590_._235_._peg_._1914.
- H2O + dUTP → PPi + 2 H+ + dUMP in the cytosol. dUTP nucleotidohydrolase (EC 3.6.1.19, 3.6.1.23), encoded by 1590_._235_._peg_._2759 or 1590_._235_._peg_._2667.
- ATP + Deoxyuridine ⇌ ADP + H+ + dUMP in the cytosol. ATP:deoxyuridine 5'-phosphotransferase (EC 2.7.1.21), encoded by 1590_._235_._peg_._690.
- ATP + H+ + dUMP ⇌ ADP + dUDP in the cytosol. ATP:dUMP phosphotransferase (EC 2.7.4.4, 2.7.4.9), encoded by 1590_._235_._peg_._181.
- 5-10-Methylenetetrahydrofolate + dUMP → dTMP + Dihydrofolate in the cytosol. 5,10-Methylenetetrahydrofolate:dUMP C-methyltransferase (EC 2.1.1.45), encoded by 1590_._235_._peg_._751.
- ATP + Thymidine ⇌ ADP + H+ + dTMP in the cytosol. ATP:thymidine 5'-phosphotransferase (EC 2.7.1.21), encoded by 1590_._235_._peg_._690.
- ATP + H+ + dTMP ⇌ ADP + dTDP in the cytosol. ATP:dTMP phosphotransferase (EC 2.7.4.12, 2.7.4.13, 2.7.4.9), encoded by 1590_._235_._peg_._2791.
- ATP + dTDP ⇌ ADP + TTP in the cytosol. ATP:dTDP phosphotransferase (EC 2.7.4.6), encoded by 1590_._235_._peg_._1914.
- UDP + trdrd → H2O + dUDP + trdox in the cytosol. 2'-Deoxyuridine 5'-diphosphate:oxidized-thioredoxin 2'-oxidoreductase (EC 1.17.4.1), encoded by 1590_._235_._peg_._2392 and 1590_._235_._peg_._2781 and 1590_._235_._peg_._2782.
- ATP + CDP ⇌ ADP + CTP in the cytosol. ATP:CDP phosphotransferase (EC 2.7.4.6), encoded by 1590_._235_._peg_._1914.
- ATP + NH3 + UTP ⇌ ADP + Phosphate + CTP + 2 H+ in the cytosol. UTP:ammonia ligase(ADP-forming) (EC 6.3.4.2), encoded by 1590_._235_._peg_._2957 or 1590_._235_._peg_._2861.
- H2O + H+ + dCMP → NH3 + dUMP in the cytosol. dCMP aminohydrolase (EC 3.5.4.12), encoded by 1590_._235_._peg_._2085.
- PRPP + Orotate → PPi + H+ + Orotidylic acid in the cytosol. Orotidine-5'-phosphate:diphosphate phospho-alpha-D-ribosyl-transferase (EC 2.4.2.10), encoded by 1590_._235_._peg_._2411 or 1590_._235_._peg_._2432.
- H+ + Orotidylic acid → CO2 + UMP in the cytosol. orotidine-5'-phosphate carboxy-lyase (UMP-forming) (EC 4.1.1.23), encoded by 1590_._235_._peg_._2412.
- GTP + Uridine ⇌ GDP + H+ + UMP in the cytosol. GTP:uridine 5'-phosphotransferase (EC 2.7.1.48), encoded by 1590_._235_._peg_._228.
- ATP + H+ + UMP ⇌ ADP + UDP in the cytosol. ATP:UMP phosphotransferase (EC 2.7.4.14, 2.7.4.22, 2.7.4.4), encoded by 1590_._235_._peg_._3135 or 1590_._235_._peg_._181.
- ATP + Uridine ⇌ ADP + H+ + UMP in the cytosol. ATP:uridine 5'-phosphotransferase (EC 2.7.1.48), encoded by 1590_._235_._peg_._228.
- ITP + Uridine ⇌ H+ + IDP + UMP in the cytosol. ITP:uridine 5'-phosphotransferase (EC 2.7.1.48), encoded by 1590_._235_._peg_._228.
- ITP + Cytidine ⇌ CMP + H+ + IDP in the cytosol. ITP:cytidine 5'-phosphotransferase (EC 2.7.1.48), encoded by 1590_._235_._peg_._762.
- H2O + S-Dihydroorotate ⇌ H+ + N-Carbamoyl-L-aspartate in the cytosol. (S)-Dihydroorotate amidohydrolase (EC 3.5.2.3), encoded by 1590_._235_._peg_._2416.
- GTP + Cytidine ⇌ GDP + CMP + H+ in the cytosol. GTP:cytidine 5'-phosphotransferase (EC 2.7.1.-, 2.7.1.48), encoded by 1590_._235_._peg_._228.
- H2O + 2',3'-Cyclic CMP → H+ + 3'-CMP in the cytosol. 2',3'-Cyclic CMP 3'-nucleotidohydrolase (EC 3.1.4.16), encoded by 1590_._235_._peg_._2673.
- NAD + Hydrouracil ⇌ NADH + H+ + Uracil in the cytosol. 5,6-Dihydrouracil:NAD+ oxidoreductase (EC 1.3.1.1), encoded by 1590_._235_._peg_._2230.
- Uracil + ribose-5-phosphate → H2O + Pseudouridine 5'-phosphate in the cytosol. uracil hydro-lyase (adding D-ribose 5-phosphate;pseudouridine-5'-phosphate-forming) (EC 3.2.-.-, 4.2.1.70), encoded by 1590_._235_._peg_._30 and 1590_._235_._peg_._458 and 1590_._235_._peg_._767.
- Uracil + PRPP → PPi + H+ + UMP in the cytosol. UMP:diphosphate phospho-alpha-D-ribosyltransferase (EC 2.4.2.9), encoded by (1590_._235_._peg_._2418 or 1590_._235_._peg_._29) and 1590_._235_._peg_._695.
- Phosphate + Uridine ⇌ Uracil + Ribose 1-phosphate in the cytosol. Uridine:phosphate alpha-D-ribosyltransferase (EC 2.4.2.2, 2.4.2.3), encoded by 1590_._235_._peg_._1812.
- H2O + 2',3'-Cyclic UMP → H+ + 3'-UMP in the cytosol. 2',3'-Cyclic UMP 3'-nucleotidohydrolase (EC 3.1.4.16), encoded by 1590_._235_._peg_._2673.
- H2O + 2 ATP + L-Glutamine + H2CO3 → 2 ADP + Phosphate + L-Glutamate + 2 H+ + Carbamoylphosphate in the cytosol. hydrogen-carbonate:L-glutamine amido-ligase (ADP-forming, carbamate-phosphorylating) (EC 6.3.5.5), encoded by (1590_._235_._peg_._2414 or 1590_._235_._peg_._27 or 1590_._235_._peg_._2932) and (1590_._235_._peg_._2415 or 1590_._235_._peg_._28 or 1590_._235_._peg_._2931).
- L-Aspartate + Carbamoylphosphate → Phosphate + H+ + N-Carbamoyl-L-aspartate in the cytosol. Carbamoyl-phosphate:L-aspartate carbamoyltransferase (EC 2.1.3.2), encoded by 1590_._235_._peg_._2417.
- ATP + Cytidine ⇌ ADP + CMP + H+ in the cytosol. ATP:cytidine 5'-phosphotransferase (EC 2.7.1.-, 2.7.1.213, 2.7.1.48), encoded by 1590_._235_._peg_._228.
- H2O + H+ + Deoxycytidine → NH3 + Deoxyuridine in the cytosol. Deoxycytidine aminohydrolase (EC 3.5.4.14, 3.5.4.5), encoded by 1590_._235_._peg_._193.
- H2O + H+ + Cytidine → NH3 + Uridine in the cytosol. Cytidine aminohydrolase (EC 3.5.4.5), encoded by 1590_._235_._peg_._193.
- NAD + Dihydrothymine ⇌ NADH + H+ + Thymine in the cytosol. 5,6-Dihydrothymine:NAD+ oxidoreductase (EC 1.3.1.1), encoded by 1590_._235_._peg_._2230.
- ATP + UDP ⇌ ADP + UTP in the cytosol. ATP:UDP phosphotransferase (EC 2.7.4.6), encoded by 1590_._235_._peg_._1914.
- H2O + ATP + L-Glutamine + UTP → ADP + Phosphate + L-Glutamate + CTP + 2 H+ in the cytosol. UTP:L-glutamine amido-ligase (ADP-forming) (EC 6.3.4.2), encoded by 1590_._235_._peg_._2957 or 1590_._235_._peg_._2861.
- UTP + Cytidine ⇌ UDP + CMP + H+ in the cytosol. UTP:cytidine 5'-phosphotransferase (EC 2.7.1.48), encoded by 1590_._235_._peg_._228.

Genes: 1590_._235_._peg_._762, 1590_._235_._peg_._1914, 1590_._235_._peg_._1415, 1590_._235_._peg_._2412, 1590_._235_._peg_._2085, 1590_._235_._peg_._2411, 1590_._235_._peg_._2432, 1590_._235_._peg_._2416, 1590_._235_._peg_._228, 1590_._235_._peg_._2673, 1590_._235_._peg_._690, 1590_._235_._peg_._2230, 1590_._235_._peg_._30, 1590_._235_._peg_._458, 1590_._235_._peg_._767, 1590_._235_._peg_._2418, 1590_._235_._peg_._29, 1590_._235_._peg_._695, 1590_._235_._peg_._2957, 1590_._235_._peg_._2861, 1590_._235_._peg_._2417, 1590_._235_._peg_._2414, 1590_._235_._peg_._27, 1590_._235_._peg_._2932, 1590_._235_._peg_._2415, 1590_._235_._peg_._28, 1590_._235_._peg_._2931, 1590_._235_._peg_._1812, 1590_._235_._peg_._181, 1590_._235_._peg_._193, 1590_._235_._peg_._2392, 1590_._235_._peg_._2781, 1590_._235_._peg_._2782, 1590_._235_._peg_._3135, 1590_._235_._peg_._2759, 1590_._235_._peg_._2667, 1590_._235_._peg_._2791, 1590_._235_._peg_._2320, 1590_._235_._peg_._2848, 1590_._235_._peg_._751